One subsystem of bin88.mdl (vicru93/Community-scale-metabolic-modelling-in-AD), a genome-scale metabolic model of an organism or community that the file does not name: 12 reactions and 23 genes.
The model file names no subsystems; reactions are grouped by the subsystem or pathway that their identifiers have in BiGG, VMH, KEGG or MetaCyc, so a group may be only a fragment of its pathway.

1. ATP:L-aspartate 4-phosphotransferase, EC 2.7.2.4
   ATP + L-Aspartate ⇌ ADP + 4-Phospho-L-aspartate  (cytosol)
   Genes: bin88.fa_assembly.RAST.CDS.435_mRNA and bin88.fa_assembly.RAST.CDS.435

2. L-Aspartate-4-semialdehyde:NADP+ oxidoreductase (phosphorylating), EC 1.2.1.11
   NADPH + H+ + 4-Phospho-L-aspartate → NADP + Phosphate + L-Aspartate4-semialdehyde  (cytosol)
   Genes: bin88.fa_assembly.RAST.CDS.2360_mRNA and bin88.fa_assembly.RAST.CDS.2360

3. glycine:lipoylprotein oxidoreductase (decarboxylating and acceptor-aminomethylating), EC 1.4.4.2
   Glycine + H+ + Lipoylprotein → CO2 + S-Aminomethyldihydrolipoylprotein  (cytosol)
   Genes: (bin88.fa_assembly.RAST.CDS.422 and bin88.fa_assembly.RAST.CDS.422_mRNA) or (bin88.fa_assembly.RAST.CDS.3401_mRNA and bin88.fa_assembly.RAST.CDS.3401)

4. S-aminomethyldihydrolipoylprotein:(6S)-tetrahydrofolate aminomethyltransferase (ammonia-forming), EC 2.1.2.10
   Tetrahydrofolate + S-Aminomethyldihydrolipoylprotein → NH3 + 5-10-Methylenetetrahydrofolate + Dihydrolipolprotein  (cytosol)
   Genes: bin88.fa_assembly.RAST.CDS.579 and bin88.fa_assembly.RAST.CDS.1060_mRNA and bin88.fa_assembly.RAST.CDS.1060 and bin88.fa_assembly.RAST.CDS.579_mRNA

5. 5,10-Methylenetetrahydrofolate:glycine hydroxymethyltransferase, EC 2.1.2.1
   H2O + Glycine + 5-10-Methylenetetrahydrofolate ⇌ L-Serine + Tetrahydrofolate  (cytosol)
   Genes: bin88.fa_assembly.RAST.CDS.2327 and bin88.fa_assembly.RAST.CDS.2327_mRNA

6. L-serine ammonia-lyase, EC 4.3.1.19, 4.3.1.17
   L-Serine → NH3 + Pyruvate  (cytosol)
   Genes: bin88.fa_assembly.RAST.CDS.633

7. 3-Phospho-D-glycerate:NAD+ 2-oxidoreductase, EC 1.1.1.95
   NAD + 3-Phosphoglycerate ⇌ NADH + H+ + 3-Phosphonooxypyruvate  (cytosol)
   Genes: bin88.fa_assembly.RAST.CDS.1527_mRNA and bin88.fa_assembly.RAST.CDS.1527

8. 3-Phosphoserine:2-oxoglutarate aminotransferase, EC 2.6.1.52
   2-Oxoglutarate + phosphoserine ⇌ L-Glutamate + 3-Phosphonooxypyruvate  (cytosol)
   Genes: bin88.fa_assembly.RAST.CDS.9_mRNA and bin88.fa_assembly.RAST.CDS.9

9. L-Threonine:NAD+ oxidoreductase, EC 1.1.1.103
   NAD + L-Threonine ⇌ NADH + H+ + L-2-Amino-acetoacetate  (cytosol)
   Genes: bin88.fa_assembly.RAST.CDS.1355

10. D-serine ammonia-lyase, EC 4.3.1.18
   D-Serine → NH3 + Pyruvate  (cytosol)
   Genes: bin88.fa_assembly.RAST.CDS.2121

11. Acetyl-CoA:glycine C-acetyltransferase, EC 2.3.1.29
   Acetyl-CoA + Glycine → CoA + L-2-Amino-acetoacetate  (cytosol)
   Genes: bin88.fa_assembly.RAST.CDS.1117_mRNA and bin88.fa_assembly.RAST.CDS.1117

12. Succinyl-CoA:glycine C-succinyl-transferase(decarboxylating), EC 2.3.1.37
   Glycine + H+ + Succinyl-CoA → CoA + CO2 + 5-Aminolevulinate  (cytosol)

Subsystem: Glycine, serine and threonine metabolism